328814.965 (emmamglass/ProbioticsAndWomensHealth): Fatty Acid Degradation
Organism: Alistipes shahii
5 reactions and 3 genes.
The model file names no subsystems; reactions are grouped by the subsystem or pathway that their identifiers have in BiGG, VMH, KEGG or MetaCyc, so a group may be only a fragment of its pathway.
Identifiers like ash:AL1_16690 are KEGG genes, often of other species, which seem to stand in for this genome's matching genes.

1. Aldehyde:NAD+ oxidoreductase, EC 1.2.1.3, 1.2.1.5
   RCHO + H2O + NAD ⇌ Fatty acid + NADH + 2 H+  (cytosol)
   Genes: ash:AL1_16690

2. Butanoyl-CoA:oxygen 2-oxidoreductase, EC 1.3.3.6, 1.3.8.1, 1.3.99.-
   Butyryl-CoA + FAD ⇌ Crotonyl-CoA + FADH2  (cytosol)
   Genes: ctc:CTC_01387 or laj:A0128_11770

3. Lauroyl-CoA:(acceptor) 2,3-oxidoreductase, EC 1.3.3.6, 1.3.99.-, 1.3.99.13
   (2E)-Dodecenoyl-CoA + FADH2 → Lauroyl-CoA + FAD  (cytosol)
   Genes: laj:A0128_11770

4. Octanoyl-CoA:oxygen 2-oxidoreductase, EC 1.3.3.6, 1.3.99.-, 1.3.99.13
   (2E)-Octenoyl-CoA + FADH2 → Octanoyl-CoA + FAD  (cytosol)
   Genes: laj:A0128_11770

5. Decanoyl-CoA:(acceptor) 2,3-oxidoreductase, EC 1.3.3.6, 1.3.99.-, 1.3.99.13
   (2E)-Decenoyl-CoA + FADH2 → Decanoyl-CoA + FAD  (cytosol)
   Genes: laj:A0128_11770

Genes: ash:AL1_16690, ctc:CTC_01387, laj:A0128_11770